Folate metabolism in Klebsiella oxytoca 10 5245
Subsystem of AGORA2 Klebsiella oxytoca 10 5245, a genome-scale metabolic model of Klebsiella oxytoca 10 5245, version 2.01. It holds 24 reactions and 19 genes.
Reactions are grouped by the subsystem they have in other AGORA2 strains.

- chorismate + L-glutamine -> 4-amino-4-deoxychorismate + L-glutamate in the cytoplasm. 4-amino-4-deoxychorismate synthase (EC 2.6.1.85), encoded by 883120.3.2744_22.peg or 883120.3.4518_21.peg.
- 4-amino-4-deoxychorismate -> 4-Aminobenzoate + H+ + Pyruvate in the cytoplasm. 4-aminobenzoate synthase (EC 4.1.3.38), encoded by 883120.3.1536.peg.
- 2-Amino-4-hydroxy-6-hydroxymethyl-7,8-dihydropteridine + 4-Aminobenzoate -> Dihydropteroate + H2O in the cytoplasm. dihydropteroate synthase (EC 2.5.1.15), encoded by HMPREF9689_RS07030.
- ATP + Dihydropteroate + L-glutamate -> ADP + 7,8-Dihydrofolate + H+ + phosphate in the cytoplasm. dihydrofolate synthase (EC 6.3.2.12), encoded by 883120.3.3236_11_19.peg.
- 7,8-Dihydrofolate + NADP+ <-> Folate + NADPH in the cytoplasm. dihydrofolate reductase (EC 1.5.1.3), encoded by HMPREF9689_RS16315 or HMPREF9689_RS26915.
- 7,8-Dihydrofolate + H+ + NADPH <-> NADP+ + 5,6,7,8-Tetrahydrofolate in the cytoplasm. Dihydrofolate Reductase (EC 1.5.1.3), encoded by 883120.3.209_12.peg.
- ATP + L-glutamate + 5,6,7,8-Tetrahydrofolate -> ADP + H+ + phosphate + Tetrahydrofolyl-[Glu](2) in the cytoplasm. TetrahydrofolateL-glutamate gamma-ligase (ADP-forming) (EC 6.3.2.17), encoded by 883120.3.3236_11_19.peg.
- 2-Amino-4-hydroxy-6-hydroxymethyl-7,8-dihydropteridine diphosphate + 4-Aminobenzoate -> Dihydropteroate + Diphosphate in the cytoplasm. dihydropteroate synthase (EC 2.5.1.15), encoded by 883120.3.4357.peg.
- 10-Formyltetrahydrofolate + ATP + 4 L-glutamate -> 10-formyltetrahydrofolate-[Glu](5) + ADP + 3 H2O + H+ + phosphate in the cytoplasm. Folylpolyglutamate Synthetase (10Fthf) (EC 6.3.2.17), encoded by HMPREF9689_RS12435 and HMPREF9689_RS12435.
- 7,8-dihydroneopterin 3-triphosphate(4-) + 3 H2O -> Dihydroneopterin + 2 H+ + 3 phosphate in the cytoplasm. alkaline phosphatase (Dihydroneopterin) (EC 3.1.3.1), encoded by HMPREF9689_RS25285.
- Dihydroneopterin -> 2-Amino-4-hydroxy-6-hydroxymethyl-7,8-dihydropteridine + glycolaldehyde in the cytoplasm. dihydroneopterin aldolase (EC 4.1.2.25), encoded by 883120.3.4221_7.peg.
- 2-Amino-4-hydroxy-6-hydroxymethyl-7,8-dihydropteridine + ATP -> 2-Amino-4-hydroxy-6-hydroxymethyl-7,8-dihydropteridine diphosphate + AMP + H+ in the cytoplasm. 2-amino-4-hydroxy-6-hydroxymethyldihydropteridine diphosphokinase (EC 2.7.6.3), encoded by 883120.3.320.peg.
- meso-2,6-Diaminoheptanedioate + H2O + NADP+ <-> H+ + L-2-Amino-6-oxopimelate + NADPH + Ammonium in the cytoplasm. Meso-diaminopimelate D-dehydrogenase (EC 1.4.1.16), encoded by 883120.3.3866.peg.
- 7,8-dihydroneopterin 3-triphosphate(4-) + H2O -> Dihydroneopterin monophosphate + H+ + Diphosphate in the cytoplasm. Dihydroneopterin triphosphate pyrophosphatase (EC 3.6.1.-), no gene assigned.
- Dihydroneopterin monophosphate + H2O -> Dihydroneopterin + phosphate in the cytoplasm. Dihydroneopterin monophosphate dephosphorylase (EC 3.6.1.-), no gene assigned.
- 5-formyltetrahydrofolate(2-) + ATP -> ADP + 5,10-Methenyltetrahydrofolate + phosphate in the cytoplasm. 5-Formethyltetrahydrofolate Cyclo-Ligase (EC 6.3.3.2), encoded by HMPREF9689_RS08695.
- H2O + 5,10-Methenyltetrahydrofolate <-> 10-Formyltetrahydrofolate + H+ in the cytoplasm. Methenyltetrahydrofolate Cyclohydrolase (EC 3.5.4.9), encoded by HMPREF9689_RS24310 and HMPREF9689_RS24310.
- 10-Formyltetrahydrofolate + H2O -> Formate + H+ + 5,6,7,8-Tetrahydrofolate in the cytoplasm. formyltetrahydrofolate deformylase (EC 3.5.1.10), encoded by HMPREF9689_RS15260.
- 5,10-Methylenetetrahydrofolate + NADP+ <-> 5,10-Methenyltetrahydrofolate + NADPH in the cytoplasm. Methylenetetrahydrofolate Dehydrogenase (NADP) (EC 1.5.1.5), encoded by HMPREF9689_RS24310 and HMPREF9689_RS24310.
- 5-Methyltetrahydrofolate + NADP+ <-> 2 H+ + 5,10-Methylenetetrahydrofolate + NADPH in the cytoplasm. methylenetetrahydrofolate reductase NADPH2 (EC 1.5.1.20), encoded by HMPREF9689_RS03695.
- GTP + H2O -> Formamidopyrimidine nucleoside triphosphate in the cytoplasm. GTP 7, 8-8, 9-Dihydrolase (EC 3.5.4.16), encoded by HMPREF9689_RS13165.
- Formamidopyrimidine nucleoside triphosphate + H2O -> 2,5-Diaminopyrimidine nucleoside triphosphate + Formate + H+ in the cytoplasm. Formamidopyrimidine Nucleoside Triphosphate 7, 8-8, 9-Dihydrolase (EC 3.5.4.16), encoded by HMPREF9689_RS13165.
- 2,5-Diaminopyrimidine nucleoside triphosphate -> 2,5-Diamino-6-(5-triphosphoryl-3,4-trihydroxy-2-oxopentyl)- amino-4-oxopyrimidine in the cytoplasm. GTP 7, 8-8, 9-Dihydrolase (EC 3.5.4.16), encoded by HMPREF9689_RS13165.
- 7,8-dihydroneopterin 3-triphosphate(4-) + H2O -> 2,5-Diamino-6-(5-triphosphoryl-3,4-trihydroxy-2-oxopentyl)- amino-4-oxopyrimidine in the cytoplasm. 2-Amino-4-Hydroxy-6- (Erythro-1, 2, 3-Trihydroxypropyl) Dihydropteridine Triphosphate 7, 8-8, 9-Dihydrolase (EC 3.5.4.16), encoded by HMPREF9689_RS13165.

Genes: 883120.3.1536.peg, 883120.3.2744_22.peg, 883120.3.4518_21.peg, HMPREF9689_RS25285, 883120.3.3866.peg, HMPREF9689_RS16315, HMPREF9689_RS26915, 883120.3.209_12.peg, 883120.3.3236_11_19.peg, 883120.3.4221_7.peg, HMPREF9689_RS07030, 883120.3.4357.peg, HMPREF9689_RS12435, HMPREF9689_RS08695, HMPREF9689_RS15260, 883120.3.320.peg, HMPREF9689_RS03695, HMPREF9689_RS24310, HMPREF9689_RS13165